Glycine and Serine Metabolism in Escherichia coli str. K-12 substr. MG1655
Subsystem of mannoseaerobicNH4 (SBRG/MetPath), a genome-scale metabolic model of Escherichia coli str. K-12 substr. MG1655. It holds 14 reactions and 15 genes.

1. D-serine dehydrogenase (DSERDHr)
   NADP+ + D-Serine ⇌ 2-Aminomalonate semialdehyde + H+ + NADPH  (cytosol)
   Genes: ydfG

2. L-serine dehydrogenase (LSERDHr), EC 1.1.1.276
   NADP+ + L-Serine ⇌ 2-Aminomalonate semialdehyde + H+ + NADPH  (cytosol)
   Genes: ydfG

3. Glycerate kinase (GLYCK2), EC 2.7.1.165, 2.7.1.31
   ATP + (R)-Glycerate → D-Glycerate 2-phosphate + ADP + H+  (cytosol)
   Genes: garK

4. N-methyltryptophan oxidase (MTRPOX), EC 1.5.3.2
   N-Methyltryptophan + H2O + O2 → Formaldehyde + Hydrogen peroxide + L-Tryptophan  (cytosol)
   Genes: solA

5. Phosphoglycerate dehydrogenase (PGCD), EC 1.1.1.95
   3-Phospho-D-glycerate + NAD+ → 3-Phosphohydroxypyruvate + H+ + NADH  (cytosol)
   Genes: serA

6. Phosphoserine transaminase (PSERT), EC 2.6.1.52
   3-Phosphohydroxypyruvate + L-Glutamate → 2-Oxoglutarate + O-Phospho-L-serine  (cytosol)
   Genes: serC

7. Phosphoserine phosphatase (L-serine) (PSP_L), EC 3.1.3.3
   H2O + O-Phospho-L-serine → Phosphate + L-Serine  (cytosol)
   Genes: serB

8. Glycine hydroxymethyltransferase, reversible (GHMT2r), EC 2.1.2.1
   L-Serine + 5,6,7,8-Tetrahydrofolate ⇌ Glycine + H2O + 5,10-Methylenetetrahydrofolate  (cytosol)
   Genes: glyA

9. Glycine C-acetyltransferase (GLYAT), EC 2.3.1.29, 2.3.1.37
   Acetyl-CoA + Glycine ⇌ L-2-Amino-3-oxobutanoate + CoA  (cytosol)
   Genes: kbl

10. L-serine deaminase (SERD_L), EC 4.3.1.15, 4.3.1.17, 4.3.1.19
   L-Serine → Ammonium + Pyruvate  (cytosol)
   Genes: tdcG or sdaA or sdaB or tnaA

11. Phospho-L-serine phosphatase (periplasmic) (PSP_Lpp), EC 3.1.3.3
   H2O + O-Phospho-L-serine → Phosphate + L-Serine  (periplasm)
   Genes: aphA

12. Sarcosine oxidase (SARCOX), EC 1.5.3.1
   H2O + O2 + Sarcosine → Formaldehyde + Glycine + Hydrogen peroxide  (cytosol)
   Genes: solA

13. D-serine deaminase (SERD_D), EC 4.3.1.18
   D-Serine → Ammonium + Pyruvate  (cytosol)
   Genes: dsdA

14. L-threonine dehydrogenase (THRD), EC 1.1.1.103
   NAD+ + L-Threonine → L-2-Amino-3-oxobutanoate + H+ + NADH  (cytosol)
   Genes: tdh

Genes: ydfG, glyA, kbl, garK, solA, serA, serC, serB, aphA, dsdA, tdcG, sdaA, sdaB, tnaA, tdh